EMBL GEMs Escherichia coli IAI39: Inorganic Ion Transport and Metabolism
Organism: Escherichia coli IAI39
76 reactions and 88 genes.
The model file names no subsystems; reactions are grouped by the subsystem or pathway that their identifiers have in BiGG, VMH, KEGG or MetaCyc, so a group may be only a fragment of its pathway.

1. Arsenate reductase (ASR), EC 1.20.4.1
   Arsenate + 2 Reduced glutathione → Arsenite + Oxidized glutathione + H2O  (cytosol)
   Genes: YP_002408581.1 or (YP_002408062.1 and YP_002409887.1)

2. Calcium (Ca+2) transport out via proton antiport (periplasm) (CA2t3pp)
   Calcium [cytosol] + H+ [periplasm] → H+ [cytosol] + Calcium [periplasm]
   Genes: YP_002407554.1

3. Calcium / sodium antiporter (1:1) (CAt6pp)
   Calcium [cytosol] + Sodium [periplasm] ⇌ Sodium [cytosol] + Calcium [periplasm]
   Genes: YP_002409594.1

4. Chloride transport out via proton antiport (2:1) (periplasm) (CLt3_2pp)
   H+ [cytosol] + 2 Chloride [periplasm] → 2 Chloride [cytosol] + H+ [periplasm]
   Genes: YP_002406205.1 or YP_002407471.1

5. Cuprous Oxidase (Cu+1) (CU1Opp), EC 1.16.3
   4 Cu+ + 4 H+ + O2 → 4 Cu2+ + 2 H2O  (periplasm)
   Genes: YP_002406172.1 or YP_002409417.1

6. Copper transport in via permease (no H+) (CU2tpp)
   Cu2+ [periplasm] → Cu2+ [cytosol]
   Genes: YP_002409442.1

7. Copper (Cu+2) ABC transporter (periplasm) (CU2abcpp), EC 3.6.3.4
   ATP [cytosol] + Cu2+ [cytosol] + H2O [cytosol] → ADP [cytosol] + H+ [cytosol] + Phosphate [cytosol] + Cu2+ [periplasm]
   Genes: YP_002409843.1

8. Cyanide sulfurtransferase (periplasmic) (CYANSTpp), EC 2.8.1.1
   Hydrogen cyanide + Thiosulfate → H+ + Sulfite + Thiocyanate  (periplasm)
   Genes: YP_002407305.1 or YP_002407659.1

9. Enterochelin Esterase (ENTERES), EC 3.1.1
   Enterochelin + 3 H2O → 3 2,3-dihydroxybenzoylserine + 3 H+  (cytosol)
   Genes: YP_002406587.1

10. Enterobactin hydrolase (ENTERH)
   Enterochelin + H2O → 2-3-dihydroxybenzoylserine trimer  (cytosol)
   Genes: YP_002406587.1 or YP_002409370.1

11. 23DHBS polymer hydrolase (DHBZS3H)
   H2O + 2-3-dihydroxybenzoylserine trimer → 2,3-dihydroxybenzoylserine + 2-3-dihydroxybenzoylserine dimer  (cytosol)

12. 23DHBS polymer hydrolase (DHBZS2H)
   H2O + 2-3-dihydroxybenzoylserine dimer → 2 2,3-dihydroxybenzoylserine  (cytosol)

13. FMNH2-dependent monooxygenase (FDMO), EC 1.14.14.5
   Reduced FMN + Isethionic acid + O2 → FMN + Glycolaldehyde + H+ + H2O + Sulfite  (cytosol)
   Genes: YP_002408175.1

14. FMNH2-dependent monooxygenase (methanesulfonate) (FDMO2), EC 1.14.14.5
   Reduced FMN + Methanesulfonate + O2 → Formaldehyde + FMN + H+ + H2O + Sulfite  (cytosol)
   Genes: YP_002408175.1

15. FMNH2-dependent monooxygenase (ethanesulfonate) (FDMO3)
   Ethanesulfonate + Reduced FMN + O2 → Acetaldehyde + FMN + H+ + H2O + Sulfite  (cytosol)
   Genes: YP_002408175.1

16. FMNH2-dependent monooxygenase (butanesulfonate) (FDMO4), EC 1.14.14.5
   Butanesulfonate + Reduced FMN + O2 → Butanal + FMN + H+ + H2O + Sulfite  (cytosol)
   Genes: YP_002408175.1

17. FMNH2-dependent monooxygenase (sulfoacetate) (FDMO6)
   Reduced FMN + O2 + Sulfoacetate → FMN + Glyoxylate + H+ + H2O + Sulfite  (cytosol)
   Genes: YP_002408175.1

18. Iron transport from ferric-dicitrate via ABC system (periplasm) (FE3DCITabcpp)
   ATP [cytosol] + H2O [cytosol] + Fe(III)dicitrate [periplasm] → ADP [cytosol] + 2 Citrate [cytosol] + Fe3+ [cytosol] + H+ [cytosol] + Phosphate [cytosol]
   Genes: YP_002410622.1 and YP_002410623.1 and YP_002410624.1 and YP_002410625.1

19. Ferric 2,3-dihydroxybenzoylserine transport via ABC system (periplasm) (FE3DHBZSabcpp)
   ATP [cytosol] + H2O [cytosol] + Ferric 2,3-dihydroxybenzoylserine [periplasm] → ADP [cytosol] + Ferric 2,3-dihydroxybenzoylserine [cytosol] + H+ [cytosol] + Phosphate [cytosol]
   Genes: YP_002406591.1 and YP_002406592.1 and YP_002406593.1 and YP_002406595.1

20. Release of Fe(III) from ferric 2,3-dihydroxybenzoylserine (FE3DHBZR)
   Ferric 2,3-dihydroxybenzoylserine → 2,3-dihydroxybenzoylserine + Fe3+  (cytosol)

21. Fe-enterobactin transport via ABC system (periplasm) (FEENTERabcpp), EC 3.6.3.34
   ATP [cytosol] + H2O [cytosol] + Fe-enterobactin [periplasm] → ADP [cytosol] + Fe-enterobactin [cytosol] + H+ [cytosol] + Phosphate [cytosol]
   Genes: YP_002406591.1 and YP_002406592.1 and YP_002406593.1 and YP_002406595.1

22. Enterochelin Esterase (Fe containing) (ENTERES2)
   Fe-enterobactin + 3 H2O → 3 2,3-dihydroxybenzoylserine + Fe3+ + 3 H+  (cytosol)
   Genes: YP_002406587.1

23. Enterochelin transport (secretion periplasm) (FEENTERtex)
   Enterochelin [periplasm] + H+ [periplasm] → H+ [cytosol] + Enterochelin [extracellular space]
   Genes: YP_002409438.1 or YP_002410203.1

24. Ferroxamine transport via ABC system (periplasm) (FEOXAMabcpp)
   ATP [cytosol] + H2O [cytosol] + Ferroxamine [periplasm] → ADP [cytosol] + Ferroxamine [cytosol] + H+ [cytosol] + Phosphate [cytosol]
   Genes: YP_002406201.1 and YP_002406202.1 and YP_002406203.1

25. Ferroxamine reductase (FEOXAMR1)
   FADH2 + 2 Ferroxamine → FAD + 2 Fe2+ + 2 Ferroxamine minus Fe(3) + 2 H+  (cytosol)
   Genes: YP_002410690.1

26. Iron (Fe+2) transport out via proton antiport (periplasm) (FE2t3pp)
   Fe2+ [cytosol] + H+ [periplasm] → H+ [cytosol] + Fe2+ [periplasm]
   Genes: YP_002409011.1

27. Iron (II) transport via ABC system (periplasm) (FE2abcpp)
   ATP [cytosol] + H2O [cytosol] + Fe2+ [periplasm] → ADP [cytosol] + Fe2+ [cytosol] + H+ [cytosol] + Phosphate [cytosol]
   Genes: YP_002406253.1 or YP_002409783.1 or YP_002410499.1

28. Iron (II) transport in via proton symport (periplasm) (FE2t2pp)
   Fe2+ [periplasm] + H+ [periplasm] → Fe2+ [cytosol] + H+ [cytosol]
   Genes: YP_002408490.1

29. Iron (+2) transport in via permease (no H+) (FE2tpp)
   Fe2+ [periplasm] → Fe2+ [cytosol]
   Genes: YP_002409442.1

30. Ferroxidase (FEROpp), EC 1.16.3.1
   4 Fe2+ + 4 H+ + O2 → 4 Fe3+ + 2 H2O  (periplasm)
   Genes: YP_002406172.1 or YP_002409417.1

31. Ferroxamine (minus Fe3) secretion (to periplasm) (FEOXAMUtpp)
   Ferroxamine minus Fe(3) [cytosol] + H+ [periplasm] → H+ [cytosol] + Ferroxamine minus Fe(3) [periplasm]

32. Ferroxamine (minus Fe3) secretion (to extracellular) (FEOXAMUtex)
   Ferroxamine minus Fe(3) [periplasm] + H+ [periplasm] → H+ [cytosol] + Ferroxamine minus Fe(3) [extracellular space]

33. Ferroxamine reductase (FEOXAMR2)
   2 Ferroxamine + Reduced FMN → 2 Fe2+ + 2 Ferroxamine minus Fe(3) + FMN + 2 H+  (cytosol)
   Genes: YP_002410690.1

34. Ferroxamine reductase (FEOXAMR3)
   2 Ferroxamine + Reduced riboflavin → 2 Fe2+ + 2 Ferroxamine minus Fe(3) + 2 H+ + Riboflavin  (cytosol)
   Genes: YP_002410690.1

35. Mercury (Hg+2) ABC transporter (periplasm) (HG2abcpp)
   ATP [cytosol] + H2O [cytosol] + Hg2+ [cytosol] → ADP [cytosol] + H+ [cytosol] + Phosphate [cytosol] + Hg2+ [periplasm]
   Genes: YP_002409843.1

36. Mercury (Hg+2) transport out via proton antiport (periplasm) (HG2t3pp)
   Hg2+ [cytosol] + H+ [periplasm] → H+ [cytosol] + Hg2+ [periplasm]
   Genes: YP_002409011.1

37. Magnesium (+2) transport in via diffusion (MG2tpp)
   Magnesium [periplasm] → Magnesium [cytosol]
   Genes: YP_002409122.1

38. Magnesium (Mg+2) ABC transporter (ubtake, periplasm) (MG2uabcpp), EC 3.6.3.2
   ATP [cytosol] + H2O [cytosol] + Magnesium [periplasm] → ADP [cytosol] + H+ [cytosol] + Magnesium [cytosol] + Phosphate [cytosol]
   Genes: YP_002409902.1 or YP_002410575.1

39. Molybdate transport via ABC system (periplasm) (MOBDabcpp), EC 3.6.3.29
   ATP [cytosol] + H2O [cytosol] + Molybdate [periplasm] → ADP [cytosol] + H+ [cytosol] + Molybdate [cytosol] + Phosphate [cytosol]
   Genes: (YP_002406757.1 and YP_002406758.1 and YP_002406759.1) or (YP_002408517.1 and YP_002408518.1 and YP_002408519.1 and YP_002408520.1) or (YP_002408517.1 and YP_002408518.1 and YP_002408519.1 and YP_002409009.1)

40. Nitrious oxide transport (diffusion) (N2Otpp)
   Nitrous oxide [periplasm] ⇌ Nitrous oxide [cytosol]
   Genes: none (spontaneous)

41. Sodium proton antiporter (H:NA is 1.5) (periplasm) (NAt3_1p5pp)
   2 Sodium [cytosol] + 3 H+ [periplasm] → 3 H+ [cytosol] + 2 Sodium [periplasm]
   Genes: YP_002407862.1

42. Sodium proton antiporter (H:NA is 2) (periplasm) (NAt3_2pp)
   Sodium [cytosol] + 2 H+ [periplasm] → 2 H+ [cytosol] + Sodium [periplasm]
   Genes: YP_002406066.1

43. Sodium transport out via proton antiport (cytoplasm to periplasm) (NAt3pp)
   Sodium [cytosol] + H+ [periplasm] → H+ [cytosol] + Sodium [periplasm]
   Genes: YP_002406846.1 or YP_002407401.1 or YP_002407522.1 or YP_002407554.1 or YP_002408283.1

44. Ammonia reversible transport (periplasm) (NH4tpp)
   Ammonium [periplasm] ⇌ Ammonium [cytosol]
   Genes: YP_002406266.1 (can also be spontaneous)

45. NO transport (diffusion) (NOtpp)
   Nitric oxide [periplasm] ⇌ Nitric oxide [cytosol]
   Genes: none (spontaneous)

46. O2 transport via diffusion (periplasm) (O2tpp)
   O2 [periplasm] ⇌ O2 [cytosol]
   Genes: none (spontaneous)

47. Phosphate reversible transport via symport (periplasm) (PIt2rpp)
   H+ [periplasm] + Phosphate [periplasm] ⇌ H+ [cytosol] + Phosphate [cytosol]
   Genes: YP_002409390.1 or YP_002409875.1

48. Phosphate transport via ABC system (uptake, periplasm) (PIuabcpp), EC 3.6.3.27
   ATP [cytosol] + H2O [cytosol] + Phosphate [periplasm] → ADP [cytosol] + H+ [cytosol] + 2 Phosphate [cytosol]
   Genes: YP_002410200.1 and YP_002410201.1 and YP_002410202.1 and YP_002410203.1

49. Salmochelin S4 Fe III transport via ABC system periplasm (SALCHS4FEabcpp)
   ATP [cytosol] + H2O [cytosol] + Salmochelin-S4-Fe-III [periplasm] → ADP [cytosol] + H+ [cytosol] + Phosphate [cytosol] + Salmochelin-S4-Fe-III [cytosol]
   Genes: (YP_002406591.1 and YP_002406592.1 and YP_002406593.1 and YP_002406595.1) or (YP_002406592.1 and YP_002409363.1 and YP_002409365.1 and YP_002409367.1)

50. Salmochelin S4 Fe III reduction Fe III unloading (SALCHS4FER3)
   Reduced riboflavin + 2 Salmochelin-S4-Fe-III → 2 Fe2+ + 2 H+ + Riboflavin + 2 Salmochelin-S4  (cytosol)

51. Salmochelin S4 transport secretion periplasm (SALCHS4tex)
   H+ [periplasm] + Salmochelin-S4 [periplasm] → H+ [cytosol] + Salmochelin-S4 [extracellular space]

52. Sulfate transport in via proton symport (periplasm to cytoplasm) (SO4t2pp)
   H+ [periplasm] + Sulfate [periplasm] → H+ [cytosol] + Sulfate [cytosol]
   Genes: YP_002407542.1

53. Sulfate transport via ABC system (periplasm) (SULabcpp), EC 3.6.3.25
   ATP [cytosol] + H2O [cytosol] + Sulfate [periplasm] → ADP [cytosol] + H+ [cytosol] + Phosphate [cytosol] + Sulfate [cytosol]
   Genes: (YP_002406757.1 and YP_002406758.1 and YP_002406759.1) or (YP_002408517.1 and YP_002408518.1 and YP_002408519.1 and YP_002408520.1) or (YP_002408517.1 and YP_002408518.1 and YP_002408519.1 and YP_002409009.1)

54. Thiosulfate transport via ABC system (periplasm) (TSULabcpp), EC 3.6.3.25
   ATP [cytosol] + H2O [cytosol] + Thiosulfate [periplasm] → ADP [cytosol] + H+ [cytosol] + Phosphate [cytosol] + Thiosulfate [cytosol]
   Genes: (YP_002408517.1 and YP_002408518.1 and YP_002408519.1 and YP_002408520.1) or (YP_002408517.1 and YP_002408518.1 and YP_002408519.1 and YP_002409009.1)

55. Cadmium (Cd+2) ABC transporter (periplasm) (CD2abcpp), EC 3.6.3.46
   ATP [cytosol] + Cadmium [cytosol] + H2O [cytosol] → ADP [cytosol] + H+ [cytosol] + Phosphate [cytosol] + Cadmium [periplasm]
   Genes: YP_002409843.1

56. Cadmium (+2) transport in via permease (no H+) (CD2tpp)
   Cadmium [periplasm] → Cadmium [cytosol]
   Genes: YP_002409442.1

57. Cadmium (Cd+2) transport out via proton antiport (periplasm) (CD2t3pp)
   Cadmium [cytosol] + H+ [periplasm] → H+ [cytosol] + Cadmium [periplasm]
   Genes: YP_002406746.1 or YP_002409011.1

58. Cobalt (Co+2) ABC transporter (periplasm) (COBALT2abcpp)
   ATP [cytosol] + Co2+ [cytosol] + H2O [cytosol] → ADP [cytosol] + H+ [cytosol] + Phosphate [cytosol] + Co2+ [periplasm]
   Genes: YP_002409843.1

59. Cobalt transport in via permease (no H+) (COBALT2tpp)
   Co2+ [periplasm] → Co2+ [cytosol]
   Genes: YP_002409122.1 or YP_002409442.1

60. Cobalt (Co+2) transport out via proton antiport (periplasm) (COBALT2t3pp)
   Co2+ [cytosol] + H+ [periplasm] → H+ [cytosol] + Co2+ [periplasm]
   Genes: YP_002406746.1 or YP_002409011.1

61. Potassium ABC transporter (periplasm) (Kabcpp), EC 3.6.3.12
   ATP [cytosol] + H2O [cytosol] + Potassium [periplasm] → ADP [cytosol] + H+ [cytosol] + Potassium [cytosol] + Phosphate [cytosol]
   Genes: YP_002406681.1 and YP_002406682.1 and YP_002406683.1

62. Potassium transport out via proton antiport (periplasm) (Kt3pp)
   Potassium [cytosol] + H+ [periplasm] → H+ [cytosol] + Potassium [periplasm]
   Genes: YP_002406096.1 or YP_002406846.1 or YP_002407401.1 or YP_002407554.1 or YP_002408283.1

63. Potassium transport in via proton symport (periplasm) (Kt2pp)
   H+ [periplasm] + Potassium [periplasm] → H+ [cytosol] + Potassium [cytosol]
   Genes: YP_002407586.1 or YP_002410227.1 or (YP_002407642.1 and YP_002409681.1) or (YP_002407642.1 and YP_002409075.1 and YP_002409681.1)

64. Manganese (Mn+2) transport out via proton antiport (periplasm) (MN2t3pp)
   Mn2+ [cytosol] + H+ [periplasm] → H+ [cytosol] + Mn2+ [periplasm]
   Genes: YP_002406746.1 or YP_002409011.1

65. Manganese transport in via permease (no H+) (MN2tpp)
   Mn2+ [periplasm] → Mn2+ [cytosol]
   Genes: YP_002409442.1

66. Manganese Mn2 transport via ABC system periplasm (MNabc_1), EC 3.6.3.35
   ATP [cytosol] + H2O [cytosol] + Mn2+ [periplasm] → ADP [cytosol] + H+ [cytosol] + Mn2+ [cytosol] + Phosphate [cytosol]
   Genes: YP_002407894.1 and YP_002407895.1 and YP_002407896.1 and YP_002407897.1

67. Nickle (Ni+2) ABC transporter (periplasm) (NI2abcpp), EC 3.6.3.24
   ATP [cytosol] + H2O [cytosol] + Nickel [cytosol] → ADP [cytosol] + H+ [cytosol] + Phosphate [cytosol] + Nickel [periplasm]
   Genes: YP_002409843.1

68. Nickel (+2) transport in via permease (no H+) (NI2tpp)
   Nickel [periplasm] → Nickel [cytosol]
   Genes: YP_002409122.1

69. Nickle (Ni+2) transport out via proton antiport (periplasm) (NI2t3pp)
   Nickel [cytosol] + H+ [periplasm] → H+ [cytosol] + Nickel [periplasm]
   Genes: YP_002406746.1 or YP_002409011.1

70. Nickel transport via ABC system (uptake, periplasm) (NI2uabcpp), EC 3.6.3.24
   ATP [cytosol] + H2O [cytosol] + Nickel [periplasm] → ADP [cytosol] + H+ [cytosol] + Nickel [cytosol] + Phosphate [cytosol]
   Genes: YP_002410575.1 or (YP_002409850.1 and YP_002409851.1 and YP_002409852.1 and YP_002409853.1 and YP_002409854.1)

71. Nitrite transport in via proton symport, reversible (periplasm) (NO2t2rpp)
   H+ [periplasm] + Nitrite [periplasm] ⇌ H+ [cytosol] + Nitrite [cytosol]
   Genes: YP_002407562.1 or YP_002409745.1

72. Nitrate transport in via nitrite antiport (periplasm) (NO3t7pp)
   Nitrite [cytosol] + Nitrate [periplasm] → Nitrate [cytosol] + Nitrite [periplasm]
   Genes: YP_002407562.1 or YP_002407728.1 or YP_002409105.1

73. Zinc (Zn+2) ABC transporter, efflux (periplasm) (ZN2abcpp), EC 3.6.3.5
   ATP [cytosol] + H2O [cytosol] + Zinc [cytosol] → ADP [cytosol] + H+ [cytosol] + Phosphate [cytosol] + Zinc [periplasm]
   Genes: YP_002409843.1

74. Zinc transport in via permease (no H+) (ZN2tpp)
   Zinc [periplasm] → Zinc [cytosol]
   Genes: YP_002409442.1

75. Zinc (Zn+2) transport out via proton antiport (periplasm) (ZN2t3pp)
   Zinc [cytosol] + H+ [periplasm] → H+ [cytosol] + Zinc [periplasm]
   Genes: YP_002406746.1 or YP_002409011.1

76. Zinc (Zn+2) transport via ABC system (periplasm) (ZNabcpp), EC 3.6.3.5
   ATP [cytosol] + H2O [cytosol] + Zinc [periplasm] → ADP [cytosol] + H+ [cytosol] + Phosphate [cytosol] + Zinc [cytosol]
   Genes: YP_002407198.1 and YP_002407199.1 and YP_002407200.1